Cardiolipin Biosynthesis CL(i-12:0/i-13:0/i-18:0/a-15:0) (SMP0051604, PW052512)

Organism: Homo sapiens
Category: Disease

Summary
Cardiolipin (CL) is an important component of the inner mitochondrial membrane where it constitutes about 20% of the total lipid composition. It is essential for the optimal function of numerous enzymes that are involved in mitochondrial energy metabolism. (Wikipedia) Cardiolipin biosynthesis occurs mainly in the mitochondria, but there also exists an alternative synthesis route for CDP-diacylglycerol that takes place in the endoplasmic reticulum. This second route may supplement this pathway. All membrane-localized enzymes are coloured dark green in the image. First, dihydroxyacetone phosphate (or glycerone phosphate) from glycolysis is used by the cytosolic enzyme glycerol-3-phosphate dehydrogenase [NAD(+)] to synthesize sn-glycerol 3-phosphate. Second, the mitochondrial outer membrane enzyme glycerol-3-phosphate acyltransferase esterifies an acyl-group to the sn-1 position of sn-glycerol 3-phosphate to form 1-acyl-sn-glycerol 3-phosphate (lysophosphatidic acid or LPA). Third, the enzyme 1-acyl-sn-glycerol-3-phosphate acyltransferase converts LPA into phosphatidic acid (PA or 1,2-diacyl-sn-glycerol 3-phosphate) by esterifying an acyl-group to the sn-2 position of the glycerol backbone. PA is then transferred to the inner mitochondrial membrane to continue cardiolipin synthesis. Fourth, magnesium-dependent phosphatidate cytidylyltransferase catalyzes the conversion of PA into CDP-diacylglycerol. Fifth, CDP-diacylglycerol--glycerol-3-phosphate 3-phosphatidyltransferase synthesizes phosphatidylglycerophosphate (PGP). Sixth, phosphatidylglycerophosphatase and protein-tyrosine phosphatase dephosphorylates PGP to form phosphatidylglycerol (PG). Last, cardiolipin synthase catalyzes the synthesis of cardiolipin by transferring a phosphatidyl group from a second CDP-diacylglycerol to PG. It requires a divalent metal cation cofactor. Newly synthesized cardiolipins undergo remodeling, a process carried out by the enzyme tafazzin. A mutated tafazzin gene disrupts this post-synthetic remodeling and causes Barth syndrome (BTHS), an X-linked human disease (PMID: 16973164). BTHS patients seem to lack acyl specificity and consequently, many potential cardiolipin species can exist (PMID: 16226238).

Reactions
1. NADH + Dihydroxyacetone phosphate + Hydrogen Ion => NAD + Glycerol 3-phosphate; catalyst: Glycerol-3-phosphate dehydrogenase [NAD(+)], cytoplasmic (GPD1)
2. Isododecanoyl-CoA + Glycerol 3-phosphate => Coenzyme A + LPA(i-12:0/0:0); catalyst: Glycerol-3-phosphate acyltransferase 1, mitochondrial (GPAM)
3. LPA(i-12:0/0:0) + Isotridecanoyl-CoA => PA(i-12:0/i-13:0) + Coenzyme A; catalyst: 1-acyl-sn-glycerol-3-phosphate acyltransferase epsilon (AGPAT5)
4. PA(i-12:0/i-13:0) + Cytidine triphosphate => Pyrophosphate + CDP-DG(i-12:0/i-13:0); catalyst: Phosphatidate cytidylyltransferase 2 (CDS2); EC 2.7.7.41
5. CDP-DG(i-12:0/i-13:0) + Glycerol 3-phosphate => Cytidine monophosphate + PGP(i-12:0/i-13:0); catalyst: CDP-diacylglycerol--glycerol-3-phosphate 3-phosphatidyltransferase, mitochondrial (PGS1); EC 2.7.8.5
6. Water + PGP(i-12:0/i-13:0) => PG(i-12:0/i-13:0) + Phosphate; catalyst: Phosphatidylglycerophosphatase and protein-tyrosine phosphatase 1 (PTPMT1)
7. CDP-DG(i-18:0/a-15:0) + PG(i-12:0/i-13:0) => Cytidine monophosphate + CL(i-12:0/i-13:0/i-18:0/a-15:0); catalyst: Cardiolipin synthase (CRLS1)

Linked pathways
Glycolysis via Dihydroxyacetone phosphate

Proteins
Phosphatidate cytidylyltransferase 2 (CDS2, O95674); Cardiolipin synthase (CRLS1, Q9UJA2); CDP-diacylglycerol--glycerol-3-phosphate 3-phosphatidyltransferase, mitochondrial (PGS1, Q32NB8); Glycerol-3-phosphate acyltransferase 1, mitochondrial (GPAM, Q9HCL2); Glycerol-3-phosphate dehydrogenase [NAD(+)], cytoplasmic (GPD1, P21695); Phosphatidylglycerophosphatase and protein-tyrosine phosphatase 1 (PTPMT1, Q8WUK0); 1-acyl-sn-glycerol-3-phosphate acyltransferase epsilon (AGPAT5, Q9NUQ2)

Metabolites
CDP-DG(i-12:0/i-13:0); CDP-DG(i-18:0/a-15:0); CL(i-12:0/i-13:0/i-18:0/a-15:0); Coenzyme A; Cytidine monophosphate; Cytidine triphosphate; Dihydroxyacetone phosphate; Glycerol 3-phosphate; Hydrogen Ion; Isododecanoyl-CoA; Isotridecanoyl-CoA; LPA(i-12:0/0:0); NAD; NADH; PA(i-12:0/i-13:0); PG(i-12:0/i-13:0); PGP(i-12:0/i-13:0); Phosphate; Pyrophosphate; Water

References
PMID 16678169, PMID 21173190, PMID 22409430, PMID 18238778, PMID 16460752, PMID 24549054, PMID 7772607, PMID 14702039, PMID 17974005